Methionine and cysteine metabolism in Faecalibacterium prausnitzii
Subsystem of Faecalibacterium prausnitzii A2 165 (maitevs/proyecto_redes), a genome-scale metabolic model of Faecalibacterium prausnitzii. It holds 7 reactions and 9 genes.
The model file names no subsystems; reactions are grouped by the subsystem or pathway that their identifiers have in BiGG, VMH, KEGG or MetaCyc, so a group may be only a fragment of its pathway.

1. 3-Mercaptolactate:NAD+ Oxidoreductase
   3-Mercaptolactate + NAD+ <=> H+ + 3-mercaptopyruvate + NADH  (cytosol)
   Genes: g_1372_peg_227

2. Serine acetyltransferase (EC 2.3.1.30)
   Acetyl-CoA + L-serine => O-Acetylserine + CoA  (cytosol)
   Genes: 411483_3_291_1_peg

3. Cysteine synthase (Thiosulfate)
   O-Acetylserine + Reduced thioredoxin + Thiosulfate(2-) <=> Acetate + L-cysteine + H+ + Sulfite + Oxidized thioredoxin  (cytosol)
   Genes: 411483_3_peg_2256 or 411483_3_peg_2728

4. L-Serine Ammonia-Lyase Ec:4.3.1.17
   L-serine => Ammonium + Pyruvate  (cytosol)
   Genes: g_1372_peg_354 and g_1372_peg_516

5. S-adenosylhomocysteine nucleosidase reversible, EC 3.2.2.9
   S-Adenosyl-L-homocysteine + H2O <=> Adenine + S-Ribosyl-L-homocysteine  (cytosol)
   Genes: g_1372_peg_1411 and g_1372_peg_1411

6. Adenosylhomocysteinase
   S-Adenosyl-L-homocysteine + H2O <=> Adenosine + L-homocysteine  (cytosol)
   Genes: g_1372_peg_45

7. 5-MethyltetrahydrofolateL-homocysteine S-methyltransferase
   5-Methyltetrahydrofolate + L-homocysteine <=> 5,6,7,8-Tetrahydrofolate + L-methionine  (cytosol)
   Genes: 411483_3_peg_2014

Genes: g_1372_peg_227, 411483_3_peg_2256, 411483_3_peg_2728, 411483_3_peg_2014, 411483_3_291_1_peg, g_1372_peg_354, g_1372_peg_516, g_1372_peg_1411, g_1372_peg_45